AGORA2 Escherichia coli PA48, a genome-scale metabolic model of Escherichia coli PA48: subsystems with one or two reactions

Carbon fixation pathways in prokaryotes
1. 3-Hydroxypropionyl-CoA hydro-lyase (3HPCOAHL)
   3-hydroxypropanoyl-CoA(4-) ⇌ Water + acryloyl-CoA(4-)  (cytosol)
   Genes: BC52_RS04205 or BC52_RS11395

Benzoate degradation
1. 3-oxoadipyl-CoA thiolase (3OXCOAT), EC 2.3.1.174
   Coenzyme A + 3-Oxoadipyl-CoA → Acetyl-CoA + Succinyl-CoA  (cytosol)

Aminobenzoate degradation
1. 4-Nitrophenyl phosphate phosphohydrolase (4NTPPH2), EC 3.1.3.1, 3.1.3.2, 3.1.3.41
   4-nitrophenyl phosphate(2-) + Water → proton + hydrogenphosphate + 4-Hydroxynitrobenzene, p-Nitrophenol  (cytosol)
   Genes: BC52_RS22060
2. Acylamide aminohydrolase (BZAMAH), EC 3.5.1.4
   Benzamide + Water → benzoate + Ammonium  (cytosol)
   Genes: BC52_RS22810

Beta-alanine metabolism
1. Aminobutyraldehyde Dehydrogenase (ABUTD), EC 1.2.1.-, 1.2.1.19, 1.2.1.3
   4-Aminobutanal + Water + Nicotinamide adenine dinucleotide → 4-Aminobutanoate + 2 proton + Nicotinamide adenine dinucleotide - reduced  (cytosol)
   Genes: BC52_RS16155
2. Aspartate 1-Decarboxylase (ASP1DC), EC 4.1.1.11, 4.1.1.15
   L-aspartate + proton → beta-alanine + Carbon dioxide  (cytosol)
   Genes: 1005513.3.65.peg

Transport, extracellular
1. Benzamide diffusion extracellular to periplasm (BZAMtex)
   Benzamide [extracellular space] ⇌ Benzamide [periplasm]

Biosynthesis of siderophore group nonribosomal peptides
1. isochorismatase (ICHORT), EC 3.3.2.1
   Water + Isochorismate → 2,3-Dihydro-2,3-dihydroxybenzoate + Pyruvate  (cytosol)
   Genes: BC52_RS21090
2. 2,3-dihydro-2,3-dihydroxybenzoate dehydrogenase (DHBD), EC 1.3.1.28
   2,3-Dihydro-2,3-dihydroxybenzoate + Nicotinamide adenine dinucleotide ⇌ 2,3-Dihydroxybenzoate + proton + Nicotinamide adenine dinucleotide - reduced  (cytosol)
   Genes: BC52_RS21085

Nucleotide sugar metabolism
1. Glucose-1-Phosphate Thymidylyltransferase (G1PTT), EC 2.7.7.24
   dTTP + D-Glucose 1-phosphate + proton → dTDP-glucose(2-) + Diphosphate  (cytosol)
   Genes: BC52_RS04490
2. DTDPglucose 4, 6-Dehydratase (TDPGDH), EC 4.2.1.46
   dTDP-glucose(2-) → dTDP-4-dehydro-6-deoxy-alpha-D-glucose(2-) + Water  (cytosol)
   Genes: BC52_RS04495

Heparan sulfate degradation
1. B-galactosidase (Lactulose) (GALASE_LACTL)
   Water + Lactulose → D-Fructose + D-Galactose  (cytosol)
   Genes: 1005513.3.329_12.peg

tRNA Charging
1. glutamyl-tRNA reductase (GLUTRR), EC 1.2.1.70
   L-Glutamyl-tRNA(Glu) + proton + Nicotinamide adenine dinucleotide phosphate - reduced → L-Glutamate 1-semialdehyde + Nicotinamide adenine dinucleotide phosphate + tRNA (Glu)  (cytosol)
   Genes: BC52_RS17090
2. Glutamyl-tRNA synthetase (GLUTRS), EC 6.1.1.17
   ATP + L-glutamate + tRNA (Glu) → AMP + L-Glutamyl-tRNA(Glu) + Diphosphate  (cytosol)
   Genes: BC52_RS11065

Miscellaneous
1. Carboxylic Acid Dissociation (H2CO3D), EC 4.2.1.1
   Carbon dioxide + Water ⇌ proton + Bicarbonate  (cytosol)
   Genes: BC52_RS23385 or BC52_RS22265

Squalene and cholesterol synthesis
1. Isopentenyl-Diphosphate D-Isomerase (IPDDI), EC 5.3.3.2
   Isopentenyl diphosphate ⇌ Dimethylallyl diphosphate  (cytosol)
   Genes: BC52_RS08520

Oxidative phosphorylation
1. Inorganic Diphosphatase (PPA), EC 3.6.1.1
   Water + Diphosphate → proton + 2 hydrogenphosphate  (cytosol)
   Genes: BC52_RS02160

Lipoate metabolism
1. RE1944 (RE1944C), EC 2.3.1.65
   ATP + Lipoate ⇌ lipoyl-AMP(1-) + Diphosphate  (cytosol)
   Genes: BC52_RS30520 or BC52_RS30515

Selenoamino acid metabolism
1. Selenophosphate Synthase (SELNPS), EC 2.7.9.3
   ATP + Water + Selenide → AMP + hydrogenphosphate + Selenophosphate  (cytosol)
   Genes: BC52_RS14630

Naphthalene degradation
1. Acetyl-CoA:acetoacetyl-CoA transferase, alpha subunit (EC 2.8.3.8) (SNCOAT), EC 2.8.3.-
   Naphthyl-2-methyl-succinic acid + Succinyl-CoA ⇌ Naphthyl-2-methyl-succinyl-CoA + Succinate  (cytosol)
   Genes: BC52_RS14980 and BC52_RS14980